Inorganic Ion Transport and Metabolism in Helicobacter canis NCTC 12740
Subsystem of EMBL GEMs Helicobacter canis NCTC 12740, a genome-scale metabolic model of Helicobacter canis NCTC 12740. It holds 18 reactions and 6 genes.
The model file names no subsystems; reactions are grouped by the subsystem or pathway that their identifiers have in BiGG, VMH, KEGG or MetaCyc, so a group may be only a fragment of its pathway.

reaction | equation | compartment | EC | gene rule | PMID
CAt6pp: Calcium / sodium antiporter (1:1) | Calcium [cytosol] + Sodium [periplasm] <-> Sodium [cytosol] + Calcium [periplasm] | several | - | - | -
CLt3_2pp: Chloride transport out via proton antiport (2:1) (periplasm) | H+ [cytosol] + 2 Chloride [periplasm] -> 2 Chloride [cytosol] + H+ [periplasm] | several | - | - | -
COBALT2t3pp: Cobalt (Co+2) transport out via proton antiport (periplasm) | Co2+ [cytosol] + H+ [periplasm] -> H+ [cytosol] + Co2+ [periplasm] | several | - | WP_034578253.1 | -
CU2tpp: Copper transport in via permease (no H+) | Cu2+ [periplasm] -> Cu2+ [cytosol] | several | - | - | -
FEROXGFER3: Ferrioxamine Fe III reduction and offloading | Reduced riboflavin + 2 Ferrioxamine-G-fe -> 2 Fe2+ + 2 H+ + Riboflavin + 2 Ferrioxamine-G | cytosol | - | - | -
FE2t3pp: Iron (Fe+2) transport out via proton antiport (periplasm) | Fe2+ [cytosol] + H+ [periplasm] -> H+ [cytosol] + Fe2+ [periplasm] | several | - | WP_034578253.1 | -
Kt3pp: Potassium transport out via proton antiport (periplasm) | Potassium [cytosol] + H+ [periplasm] -> H+ [cytosol] + Potassium [periplasm] | several | - | WP_023928997.1 | -
MN2t3pp: Manganese (Mn+2) transport out via proton antiport (periplasm) | Mn2+ [cytosol] + H+ [periplasm] -> H+ [cytosol] + Mn2+ [periplasm] | several | - | WP_034578253.1 | -
NH4tpp: Ammonia reversible transport (periplasm) | Ammonium [periplasm] <-> Ammonium [cytosol] | several | - | none (spontaneous) | -
NI2t3pp: Nickle (Ni+2) transport out via proton antiport (periplasm) | Nickel [cytosol] + H+ [periplasm] -> H+ [cytosol] + Nickel [periplasm] | several | - | WP_034578253.1 | -
NO3t7pp: Nitrate transport in via nitrite antiport (periplasm) | Nitrite [cytosol] + Nitrate [periplasm] -> Nitrate [cytosol] + Nitrite [periplasm] | several | - | - | -
PIt2rpp: Phosphate reversible transport via symport (periplasm) | H+ [periplasm] + Phosphate [periplasm] <-> H+ [cytosol] + Phosphate [cytosol] | several | - | - | -
SO4t2pp: Sulfate transport in via proton symport (periplasm to cytoplasm) | H+ [periplasm] + Sulfate [periplasm] -> H+ [cytosol] + Sulfate [cytosol] | several | - | - | -
CD2t3pp: Cadmium (Cd+2) transport out via proton antiport (periplasm) | Cadmium [cytosol] + H+ [periplasm] -> H+ [cytosol] + Cadmium [periplasm] | several | - | WP_034578253.1 | -
CD2tpp: Cadmium (+2) transport in via permease (no H+) | Cadmium [periplasm] -> Cadmium [cytosol] | several | - | - | -
ZN2abcpp: Zinc (Zn+2) ABC transporter, efflux (periplasm) | ATP [cytosol] + H2O [cytosol] + Zinc [cytosol] -> ADP [cytosol] + H+ [cytosol] + Phosphate [cytosol] + Zinc [periplasm] | several | 3.6.3.5 | WP_023930134.1 | -
ZNabcpp: Zinc (Zn+2) transport via ABC system (periplasm) | ATP [cytosol] + H2O [cytosol] + Zinc [periplasm] -> ADP [cytosol] + H+ [cytosol] + Phosphate [cytosol] + Zinc [cytosol] | several | 3.6.3.5 | WP_023930063.1 and WP_023930064.1 and WP_023930067.1 | -
ZN2t3pp: Zinc (Zn+2) transport out via proton antiport (periplasm) | Zinc [cytosol] + H+ [periplasm] -> H+ [cytosol] + Zinc [periplasm] | several | - | WP_034578253.1 | -